Glutamate metabolism; Glutathione metabolism in Arabidopsis thaliana
Subsystem of AraGEM3 (AsaLap/PlantGEMs), a genome-scale metabolic model of Arabidopsis thaliana. It holds 3 reactions and 2 genes.

1. glutamate-cysteine ligase / gamma-glutamylcysteine synthetase (GSH1), EC 6.3.2.2
   ATP_c + L-Glutamate_c + L-Cysteine => ADP_c + Orthophosphate_c + gamma-L-Glutamyl-L-cysteine  (cytosol)

2. glutathione synthetase (GSH2), EC 6.3.2.3
   ATP_c + gamma-L-Glutamyl-L-cysteine + Glycine_c => ADP_c + Orthophosphate_c + Glutathione  (cytosol)
   Genes: GSH2

3. glutathione reductase, putative, EC 1.8.1.7
   NADP+ + 2 Glutathione <=> Oxidized glutathione + NADPH + H+_c  (cytosol)
   Genes: GR